Glycerolipid metabolism in Mycoplasmoides pneumoniae 54524
Subsystem of 1263757.3 (emmamglass/PATHGENN), a genome-scale metabolic model of Mycoplasmoides pneumoniae 54524. It holds 5 reactions and 3 genes.
The model file names no subsystems; reactions are grouped by the subsystem or pathway that their identifiers have in BiGG, VMH, KEGG or MetaCyc, so a group may be only a fragment of its pathway.
Gene identifiers with a prefix, such as uue:UUR10_0021, appear to be sequence matches in KEGG and can belong to other species.

1. Diacylglycerol Acylhydrolase (rxn15536_c), EC 3.1.1.3, 3.1.1.79
   1,2-Diacyl-sn-glycerol + H2O <=> Carboxylic acid + Glyceride + H+  (cytosol)
   Genes: uue:UUR10_0021

2. Triacylglycerol acylhydrolase (rxn15315_c), EC 3.1.1.3
   Triglyceride + H2O <=> 1,2-Diacyl-sn-glycerol + Fatty acid + H+  (cytosol)
   Genes: uue:UUR10_0021

3. ATP:glycerol 3-phosphotransferase (rxn00615_c), EC 2.7.1.30
   Glycerol + ATP <=> ADP + H+ + Glycerol-3-phosphate  (cytosol)
   Genes: mpm:MPNA0500

4. UDPglucose:1,2-diacylglycerol 3-D-glucosyltransferase (rxn06219_c), EC 2.4.1.157, 2.4.1.336
   UDP-glucose + 1,2-Diacyl-sn-glycerol <=> Glcbeta1->3acyl2Gro + UDP  (cytosol)
   Genes: mpn:MPN483

5. Diglucosyl diacylglycerol synthase (rxn06671_c), EC 2.4.1.-, 2.4.1.315
   Glcbeta1->3acyl2Gro + UDP-glucose <=> Diglucosyl-diacylglycerol + UDP  (cytosol)
   Genes: mpn:MPN483

Genes: uue:UUR10_0021, mpm:MPNA0500, mpn:MPN483